# Cardiolipin Biosynthesis CL(i-12:0/i-19:0/i-19:0/a-15:0) (SMP0053560, PW054468)

Organism: Homo sapiens
Category: Disease

## Summary
Cardiolipin (CL) is an important component of the inner mitochondrial membrane where it constitutes about 20% of the total lipid composition. It is essential for the optimal function of numerous enzymes that are involved in mitochondrial energy metabolism. (Wikipedia) Cardiolipin biosynthesis occurs mainly in the mitochondria, but there also exists an alternative synthesis route for CDP-diacylglycerol that takes place in the endoplasmic reticulum. This second route may supplement this pathway. All membrane-localized enzymes are coloured dark green in the image. First, dihydroxyacetone phosphate (or glycerone phosphate) from glycolysis is used by the cytosolic enzyme glycerol-3-phosphate dehydrogenase [NAD(+)] to synthesize sn-glycerol 3-phosphate. Second, the mitochondrial outer membrane enzyme glycerol-3-phosphate acyltransferase esterifies an acyl-group to the sn-1 position of sn-glycerol 3-phosphate to form 1-acyl-sn-glycerol 3-phosphate (lysophosphatidic acid or LPA). Third, the enzyme 1-acyl-sn-glycerol-3-phosphate acyltransferase converts LPA into phosphatidic acid (PA or 1,2-diacyl-sn-glycerol 3-phosphate) by esterifying an acyl-group to the sn-2 position of the glycerol backbone. PA is then transferred to the inner mitochondrial membrane to continue cardiolipin synthesis. Fourth, magnesium-dependent phosphatidate cytidylyltransferase catalyzes the conversion of PA into CDP-diacylglycerol. Fifth, CDP-diacylglycerol--glycerol-3-phosphate 3-phosphatidyltransferase synthesizes phosphatidylglycerophosphate (PGP). Sixth, phosphatidylglycerophosphatase and protein-tyrosine phosphatase dephosphorylates PGP to form phosphatidylglycerol (PG). Last, cardiolipin synthase catalyzes the synthesis of cardiolipin by transferring a phosphatidyl group from a second CDP-diacylglycerol to PG. It requires a divalent metal cation cofactor. Newly synthesized cardiolipins undergo remodeling, a process carried out by the enzyme tafazzin. A mutated tafazzin gene disrupts this post-synthetic remodeling and causes Barth syndrome (BTHS), an X-linked human disease (PMID: 16973164). BTHS patients seem to lack acyl specificity and consequently, many potential cardiolipin species can exist (PMID: 16226238).

## Steps
1. NADH + Dihydroxyacetone phosphate + Hydrogen Ion => NAD + Glycerol 3-phosphate; enzyme: Glycerol-3-phosphate dehydrogenase [NAD(+)], cytoplasmic (GPD1)
2. Isododecanoyl-CoA + Glycerol 3-phosphate => Coenzyme A + LPA(i-12:0/0:0); enzyme: Glycerol-3-phosphate acyltransferase 1, mitochondrial (GPAM)
3. LPA(i-12:0/0:0) + Isononadecanoyl-CoA => Coenzyme A + PA(i-12:0/i-19:0); enzyme: 1-acyl-sn-glycerol-3-phosphate acyltransferase epsilon (AGPAT5)
4. Cytidine triphosphate + PA(i-12:0/i-19:0) => CDP-DG(i-12:0/i-19:0) + Pyrophosphate; enzyme: Phosphatidate cytidylyltransferase 2 (CDS2); EC 2.7.7.41
5. CDP-DG(i-12:0/i-19:0) + Glycerol 3-phosphate => Cytidine monophosphate + PGP(i-12:0/i-19:0); enzyme: CDP-diacylglycerol--glycerol-3-phosphate 3-phosphatidyltransferase, mitochondrial (PGS1); EC 2.7.8.5
6. Water + PGP(i-12:0/i-19:0) => PG(i-12:0/i-19:0) + Phosphate; enzyme: Phosphatidylglycerophosphatase and protein-tyrosine phosphatase 1 (PTPMT1)
7. CDP-DG(i-19:0/a-15:0) + PG(i-12:0/i-19:0) => Cytidine monophosphate + CL(i-12:0/i-19:0/i-19:0/a-15:0); enzyme: Cardiolipin synthase (CRLS1)

## Linked pathways
Glycolysis via Dihydroxyacetone phosphate

## Proteins
Phosphatidate cytidylyltransferase 2 (CDS2, O95674); Cardiolipin synthase (CRLS1, Q9UJA2); CDP-diacylglycerol--glycerol-3-phosphate 3-phosphatidyltransferase, mitochondrial (PGS1, Q32NB8); Glycerol-3-phosphate acyltransferase 1, mitochondrial (GPAM, Q9HCL2); Glycerol-3-phosphate dehydrogenase [NAD(+)], cytoplasmic (GPD1, P21695); Phosphatidylglycerophosphatase and protein-tyrosine phosphatase 1 (PTPMT1, Q8WUK0); 1-acyl-sn-glycerol-3-phosphate acyltransferase epsilon (AGPAT5, Q9NUQ2)

## Metabolites
CDP-DG(i-12:0/i-19:0); CDP-DG(i-19:0/a-15:0); CL(i-12:0/i-19:0/i-19:0/a-15:0); Coenzyme A; Cytidine monophosphate; Cytidine triphosphate; Dihydroxyacetone phosphate; Glycerol 3-phosphate; Hydrogen Ion; Isododecanoyl-CoA; Isononadecanoyl-CoA; LPA(i-12:0/0:0); NAD; NADH; PA(i-12:0/i-19:0); PG(i-12:0/i-19:0); PGP(i-12:0/i-19:0); Phosphate; Pyrophosphate; Water

## References
PMID 16678169, PMID 21173190, PMID 22409430, PMID 18238778, PMID 16460752, PMID 24549054, PMID 7772607, PMID 14702039, PMID 17974005